Ubiquinone and other terpenoid-quinone biosynthesis in Nocardia niigatensis NBRC 100131
Subsystem of 1206733.4 (emmamglass/ProbioticsAndWomensHealth), a genome-scale metabolic model of Nocardia niigatensis NBRC 100131. It holds 20 reactions and 40 genes.
The model file names no subsystems; reactions are grouped by the subsystem or pathway that their identifiers have in BiGG, VMH, KEGG or MetaCyc, so a group may be only a fragment of its pathway.
Identifiers like apn:Asphe3_18330 are KEGG genes, often of other species, which seem to stand in for this genome's matching genes.

reaction | equation | compartment | EC | gene rule | PMID
rxn23800_c: RXN-2562 | delta-Tocopherol + S-Adenosyl-L-methionine → beta-Tocopherol + S-Adenosyl-homocysteine + H+ | cytosol | 2.1.1.95 | apn:Asphe3_18330 or amr:AM1_4540 or rev:HUE57_04210 | -
rxn32357_c: R05614 | 2-Octaprenyl-3-methyl-5-hydroxy-6-methoxy-1,4-benzoquinone + S-Adenosyl-L-methionine ⇌ Ubiquinone-8 + S-Adenosyl-homocysteine + 3 H+ | cytosol | 2.1.1.64 | ipa:Isop_1577 or rbm:TEF_17220 or sphi:TS85_20530 or samy:DB32_003931 | -
rxn03395_c: S-Adenosyl-L-Methionine:3-(All-Trans-Octaprenyl)Benzene-1,2-Diol 2-O-Methyltransferase | 2-Octaprenyl-6-hydroxyphenol + S-Adenosyl-L-methionine ⇌ 2-Octaprenyl-6-methoxyphenol + S-Adenosyl-homocysteine + H+ | cytosol | 2.1.1.222 | ipa:Isop_1577 or rbm:TEF_17220 or sphi:TS85_20530 or samy:DB32_003931 | -
rxn33220_c: S-Adenosyl-L-Methionine:3-Polyprenylcatechol 1-O-Methyltransferase; | 3-Polyprenylcatechol + S-Adenosyl-L-methionine ⇌ 2-Polyprenyl-6-methoxyphenol + S-Adenosyl-homocysteine + H+ | cytosol | 2.1.1.-, 2.1.1.222 | ipa:Isop_1577 or rbm:TEF_17220 or sphi:TS85_20530 or samy:DB32_003931 | -
rxn15785_c: R08781 | 2-Polyprenyl-3-methyl-5-hydroxy-6-methoxy-1,4-benzoquinone + S-Adenosyl-L-methionine ⇌ S-Adenosyl-homocysteine + Q | cytosol | 2.1.1.114, 2.1.1.64 | ipa:Isop_1577 or rbm:TEF_17220 or sphi:TS85_20530 or samy:DB32_003931 | -
rxn15783_c: R08774 | 2-Polyprenyl-6-methoxy-1,4-benzoquinone + S-Adenosyl-L-methionine ⇌ 2-Polyprenyl-3-methyl-6-methoxy-1,4-benzoquinone + S-Adenosyl-homocysteine + H+ | cytosol | 2.1.1.201 | nca:Noca_0519 or dku:Desku_2176 or gbm:Gbem_1026 or mac:MA_1319 or tmr:Tmar_1264 or bsed:DN745_03415 or esj:SJ05684_b56260 or tth:TT_C1503 or nsr:NS506_07254 | -
rxn06831_c: S-Adenosyl-L-Methione:Demethylmenaquinone Methyltransferase | 2dmmq7 + S-Adenosyl-L-methionine ⇌ S-Adenosyl-homocysteine + H+ + mql7 | cytosol | 2.1.1.163 | nca:Noca_0519 or dku:Desku_2176 or gbm:Gbem_1026 or mac:MA_1319 or tmr:Tmar_1264 or bsed:DN745_03415 or esj:SJ05684_b56260 or tth:TT_C1503 or nsr:NS506_07254 | -
rxn16584_c: S-adenosyl-L-methione:demethylmenaquinol methyltransferase | Demethylmenaquinol + S-Adenosyl-L-methionine ⇌ S-Adenosyl-homocysteine + H+ + Menaquinol | cytosol | 2.1.1.163 | nca:Noca_0519 or dku:Desku_2176 or gbm:Gbem_1026 or mac:MA_1319 or tmr:Tmar_1264 or bsed:DN745_03415 or esj:SJ05684_b56260 or tth:TT_C1503 or nsr:NS506_07254 | -
rxn11156_c: Nadh:Menaquinone Oxidoreductase | mql7 + NADH + H+ ⇌ Menaquinol + NAD | cytosol | 1.6.5.2 | mmal:CKJ54_23590 or pphr:APZ00_23340 or mep:MPQ_0568 or dat:HRM2_16600 or dko:I596_93 or aab:A4R43_40970 or emg:BBD33_11400 or bgd:bgla_1g33160 or agy:ATC03_16800 or rmr:Rmar_2380 or sbh:SBI_03094 | -
rxn27334_c: S-adenosyl-L-methionine:gamma-tocopherol 5-O-methyltransferase | gamma-Tocopherol + S-Adenosyl-L-methionine → Vitamin E + S-Adenosyl-homocysteine + H+ | cytosol | 2.1.1.95 | apn:Asphe3_18330 or amr:AM1_4540 or rev:HUE57_04210 | -
rxn37937_c: Tyrosine Transaminase | L-Tyrosine + 2-Oxoglutarate ⇌ p-hydroxyphenylpyruvate + L-Glutamate | cytosol | 2.6.1.1, 2.6.1.5, 2.6.1.57 | nsr:NS506_00845 or nsr:NS506_03497 or nbr:O3I_017180 or thep:DYI95_001560 or nsr:NS506_03108 | -
rxn03397_c | 2-Octaprenyl-6-methoxy-1,4-benzoquinone + S-Adenosyl-L-methionine → 2-Octaprenyl-3-methyl-6-methoxy-1,4-benzoquinone + S-Adenosyl-homocysteine + H+ | cytosol | 2.1.1.201 | nca:Noca_0519 or dku:Desku_2176 or gbm:Gbem_1026 or mac:MA_1319 or tmr:Tmar_1264 or bsed:DN745_03415 or esj:SJ05684_b56260 or tth:TT_C1503 or nsr:NS506_07254 | -
rxn04674_c: rxn04674 | Demethylphylloquinone + S-Adenosyl-L-methionine → Vitamin K1 + S-Adenosyl-homocysteine + H+ | cytosol | 2.1.1.163 | nca:Noca_0519 or dku:Desku_2176 or gbm:Gbem_1026 or mac:MA_1319 or tmr:Tmar_1264 or bsed:DN745_03415 or esj:SJ05684_b56260 or tth:TT_C1503 or nsr:NS506_07254 | -
rxn20471_c: (1R,6R)-6-hydroxy-2-succinylcyclohexa-2,4-diene-1-carboxylate hydrolyase (2-succinylbenzoate-forming) | SHCHC → Succinylbenzoate + H2O | cytosol | 4.2.1.113 | mli:MULP_00927 | -
rxn23797_c: R07501 | 2-Methyl-6-phytylquinol + S-Adenosyl-L-methionine → 2,3-Dimethyl-5-phytylquinol + S-Adenosyl-homocysteine + H+ | cytosol | 2.1.1.-, 2.1.1.295 | tar:TALC_00982 | -
rxn25494_c: 1,4-dihydroxy-2-naphthoyl-CoA hydrolase | 1,4-Dihydroxy-2-naphthoyl-CoA + H2O → 1-4-Dihydroxy-2-naphthoate + CoA + H+ | cytosol | 3.1.2.28 | nsr:NS506_05237 or aum:AURMO_00836 | -
rxn33766_c: 4-hydroxy-3-polyprenylbenzoate carboxy-lyase | 2-Polyprenylphenol + CO2 ⇌ 4-Hydroxy-3-polyprenylbenzoate + H+ | cytosol | 4.1.1.- | din:Selin_2041 or cai:Caci_3656 | -
rxn11643_c: Polyisopentenylpyrolinate:4-hydroxybenzoate nonaprenyltransferase | Polyprenyl diphosphate + 4-Hydroxybenzoate ⇌ PPi + H+ + 4-Hydroxy-3-polyprenylbenzoate | cytosol | 2.5.1.-, 2.5.1.39 | jar:G7057_06580 | -
rxn00965_c: 4-Hydroxybenzoyl-CoA hydrolase | 4-Hydroxybenzoyl-CoA + H2O → CoA + H+ + 4-Hydroxybenzoate | cytosol | 3.1.2.23 | azi:AzCIB_1777 | -
rxn03893_c: All-Trans-Octaprenyl-Diphosphate:4-Hydroxybenzoate 3-Octaprenyltransferase | Farnesylfarnesylgeraniol + 4-Hydroxybenzoate → 3-Octaprenyl-4-hydroxybenzoate + PPi + H+ | cytosol | 2.5.1.-, 2.5.1.39 | jar:G7057_06580 | -

Genes: mmal:CKJ54_23590, pphr:APZ00_23340, mep:MPQ_0568, dat:HRM2_16600, dko:I596_93, aab:A4R43_40970, emg:BBD33_11400, bgd:bgla_1g33160, agy:ATC03_16800, rmr:Rmar_2380, sbh:SBI_03094, apn:Asphe3_18330, amr:AM1_4540, rev:HUE57_04210, ipa:Isop_1577, rbm:TEF_17220, sphi:TS85_20530, samy:DB32_003931, nsr:NS506_00845, nsr:NS506_03497, nbr:O3I_017180, thep:DYI95_001560, nsr:NS506_03108, nca:Noca_0519, dku:Desku_2176, gbm:Gbem_1026, mac:MA_1319, tmr:Tmar_1264, bsed:DN745_03415, esj:SJ05684_b56260, tth:TT_C1503, nsr:NS506_07254, mli:MULP_00927, tar:TALC_00982, nsr:NS506_05237, aum:AURMO_00836, din:Selin_2041, cai:Caci_3656, jar:G7057_06580, azi:AzCIB_1777